Model Exported from COBRA Toolbox (emilpaulitz/PCM): MetaCyc:guanosine deoxyribonucleotides de novo biosynthesis I
Organism: an organism or community that the file does not name
3 reactions and 3 genes.

- Adenosine 5-triphosphate + H+, proton + dGDP + 0.00342846 prot_O49203 -> Adenosine 5-diphosphate + dGTP in the chloroplast. ATP:dGDP phosphotransferase (EC 2.7.4.6), encoded by At4g11010. Rhea 27690, 27691; KEGG R01857; MetaNetX MNXR96118.
- Adenosine 5-triphosphate + H+, proton + dGDP + 0.00343365 prot_Q8LAH8 -> Adenosine 5-diphosphate + dGTP in the chloroplast. ATP:dGDP phosphotransferase (EC 2.7.4.6), encoded by At4g23900. Rhea 27690, 27691; KEGG R01857; MetaNetX MNXR96118.
- Adenosine 5-triphosphate + H+, proton + dGDP + 0.00340394 prot_O64903 -> Adenosine 5-diphosphate + dGTP in the chloroplast. ATP:dGDP phosphotransferase (EC 2.7.4.6), encoded by At5g63310. Rhea 27690, 27691; KEGG R01857; MetaNetX MNXR96118.